657310.3 (emmamglass/PATHGENN), a genome-scale metabolic model of Enterococcus faecalis: subsystems with one or two reactions
The model file names no subsystems; reactions are grouped by the subsystem or pathway that their identifiers have in BiGG, VMH, KEGG or MetaCyc, so a group may be only a fragment of its pathway.
The model names genes by KEGG entries, such as apv:Apar_0129. These are probably homologs, not this organism's own genes.

1. Transketolase, Putative, EC 2.2.1.1
   D-fructose-6-phosphate + Glyceraldehyde3-phosphate <-> D-Xylulose5-phosphate + D-Erythrose4-phosphate  (cytosol)
   Genes: apv:Apar_0129
2. Sedoheptulose 1,7-Bisphosphate D-Glyceraldehyde-3-Phosphate-Lyase, EC 4.1.2.-, 4.1.2.13
   Glycerone-phosphate + D-Erythrose4-phosphate <-> Sedoheptulose 1,7-bisphosphate  (cytosol)
   Genes: efa:EF1167
Subsystem: Carbon fixation in photosynthetic organisms

1. Pyruvate Dehydrogenase, EC 1.2.1.-, 1.2.1.M10, 1.2.4.1
   CoA + NAD + Pyruvate <-> Acetyl-CoA + NADH + CO2  (cytosol)
   Genes: efa:EF1354 or efa:EF1353 or efs:EFS1_1175 or efi:OG1RF_11143 or ene:ENT_10650
Subsystem: pyruvate fermentation to acetate and lactate I

1. O3-Acetyl-L-serine acetate-lyase (adding hydrogen sulfide), EC 2.5.1.47
   Selenide + O-Acetyl-L-serine <-> Selenocysteine + Acetate  (cytosol)
   Genes: efs:EFS1_1340 or efs:EFS1_0230
Subsystem: superpathway of seleno-compound metabolism

1. Cephalosporin-C acetylhdrolase, EC 3.1.1.41
   Cephalosporin C + H2O <-> Deacetylcephalosporin C + Acetate + H+  (cytosol)
   Genes: efa:EF1236
Subsystem: Penicillin and cephalosporin biosynthesis

1. rxn07573, EC 1.1.1.-
   3-Oxostearoyl-CoA + NADPH + H+ <-> 3-Hydroxystearoyl-CoA + NADP  (cytosol)
   Genes: pof:GS400_12555 or byi:BYI23_B004890 or efl:EF62_2146 or ene:ENT_11880 or efa:EF1667 or ene:ENT_19940
Subsystem: Biosynthesis of unsaturated fatty acids

1. Hydroxymethylglutaryl Coa Synthase, Mitochondrial, EC 2.3.3.10, 4.1.3.5
   Acetoacetyl-CoA + H2O + Acetyl-CoA -> HMG-CoA + CoA + H+  (cytosol)
   Genes: efa:EF1363
Subsystem: Synthesis and degradation of ketone bodies

1. epsilon-Caprolactone lactonohydrolase, EC 3.1.1.-, 3.1.1.17
   2-Oxepanone + H2O -> 6-Hydroxyhexanoate + H+  (cytosol)
   Genes: lmoi:VV02_16325 or msq:BKP64_01670 or lmoi:VV02_08280 or amyc:CU254_15790 or gim:F1728_26430
Subsystem: Caprolactam degradation

1. Carbonic acid hydro-lyase, EC 4.2.1.1
   H2CO3 + H+ <-> H2O + CO2  (cytosol)
   Genes: psni:NIBR502771_16695 or fsy:FsymDg_3559 or alg:AQULUS_11450 or efa:EF1711
Subsystem: cyanate degradation

1. Nadh-Dependent Fumarate Reductase, EC 1.3.1.6
   Succinate + NAD <-> Fumarate + NADH + H+  (cytosol)
   Genes: trd:THERU_02775
2. Propanoyl-Coa:Nadp+ 2-Oxidoreductase, Nucleus, EC 1.3.1.-, 1.3.1.84
   NADP + Propionyl-CoA <-> Acrylyl-CoA + NADPH + H+  (cytosol)
   Genes: efl:EF62_2815
Subsystem: Carbon fixation pathways in prokaryotes

1. Glu-Trna(Gln):L-Glutamine Amido-Ligase(Adp-Forming), EC 6.3.5.7
   Glu-tRNA(Gln) + H2O + ATP + L-Glutamine <-> Gln-tRNA(Gln) + ADP + Phosphate + L-Glutamate + H+  (cytosol)
   Genes: ert:EUR_22340 or efa:EF0724 or ene:ENT_23950 or efs:EFS1_0571
2. Asp-tRNA(Asn):L-glutamine amido-ligase (ADP-forming), EC 6.3.5.6
   Asn-tRNA(Asn) + ADP + Phosphate + L-Glutamate + 2 H+ <-> Asp-tRNA(Asn) + H2O + ATP + L-Glutamine  (cytosol)
   Genes: ert:EUR_22340 or efa:EF0724 or ene:ENT_23950 or efs:EFS1_0571
Subsystem: Aminoacyl-tRNA biosynthesis

1. rxn03704, EC 1.13.11.2
   3-Vinylcatechol + O2 -> 2-Hydroxy-6-oxoocta-2,4,7-trienoate + H+  (cytosol)
   Genes: efi:OG1RF_10387 or ene:ENT_17690
2. Acrylamidase, EC 3.5.1.4
   Acrylamide + H2O -> Acrylate + NH3  (cytosol)
   Genes: spm:spyM18_2055 or ene:ENT_23670 or lagg:B0E33_10030 or efs:EFS1_2418 or vei:Veis_0353
Subsystem: Styrene degradation

1. S-Methyl-5'-Thioadenosine Amidohydrolase, EC 3.5.4.31
   5-Methylthioadenosine + H2O + H+ <-> 5'-Deoxy-5'-methylthioinosine + NH3  (cytosol)
   Genes: ene:ENT_06530 or barc:AOA65_0827
Subsystem: S-methyl-5'-thioadenosine degradation III

1. Atp:3'-Dephospho-Coa 5-Triphosphoribosyltransferase, EC 2.4.2.52, 2.7.8.25
   Dephospho-CoA + ATP <-> 2'-(5''-triphosphoribosyl)-3'-dephospho-CoA + Adenine  (cytosol)
   Genes: efs:EFS1_2715 or lrt:LRI_0444 or ene:ENT_00370 or auh:AWM75_07060
Subsystem: citrate lyase activation

1. ATP:lipoate adenylyltransferase, EC 2.7.7.63
   (R)-Lipoic acid + ATP -> PPi + Lipoyl-AMP  (cytosol)
   Genes: plh:VT85_09320 or efa:EF2741 or efs:EFS1_0496
2. rxn07585, EC 2.7.7.63
   Lipoyl-AMP + Apoprotein <-> Protein N6-(lipoyl)lysine + AMP + 2 H+  (cytosol)
   Genes: plh:VT85_09320 or efa:EF2741 or efs:EFS1_0496
Subsystem: Lipoic acid metabolism

1. ATP:molybdopterin adenylyltransferase, EC 2.7.7.75
   Molybdopterin + ATP <-> 5'-O-{[({[(5aR,8R,9aR)-2-amino-4-oxo-6-sulfanyl-7-sulfido-3,5,5a,8,9a,10-hexahydro-4H-pyrano[3,2-g]pteridin-8-yl]methoxy}phosphinato)oxy]phosphinato}adenosine + PPi  (cytosol)
   Genes: efs:EFS1_1221 or lua:D4A81_10525
2. Adenylyl-Molybdopterin:Molybdate Molybdate Transferase (Amp-Forming), EC 2.10.1.1
   Molybdate + H+ + 5'-O-{[({[(5aR,8R,9aR)-2-amino-4-oxo-6-sulfanyl-7-sulfido-3,5,5a,8,9a,10-hexahydro-4H-pyrano[3,2-g]pteridin-8-yl]methoxy}phosphinato)oxy]phosphinato}adenosine <-> Mo-molybdopterin + H2O + AMP  (cytosol)
   Genes: efs:EFS1_1217 or dsa:Desal_3184 or aai:AARI_04680 or iva:Isova_2221
Subsystem: molybdenum cofactor biosynthesis

1. GDPmannose:dolichyl-phosphate O-beta-D-mannosyltransferase, EC 2.4.1.83
   Dolichyl phosphate + H+ + GDP-mannose <-> Dolichyl phosphate D-mannose + GDP  (cytosol)
   Genes: kbs:EPA93_22615 or mag:amb1082
Subsystem: N-Glycan biosynthesis

1. Propionate--Coa Ligase, EC 6.2.1.1, 6.2.1.17
   ATP + CoA + Propionate -> PPi + AMP + H+ + Propionyl-CoA  (cytosol)
   Genes: msv:Mesil_1587 or llm:llmg_0627
Subsystem: beta-alanine biosynthesis II

1. D-Arabinose-5-Phosphate Aldose-Ketose-Isomerase, EC 5.3.1.13
   D-Ribulose5-phosphate <-> D-Arabinose5-phosphate  (cytosol)
   Genes: pig:EGT29_04010
Subsystem: superpathway of (Kdo)2-lipid A biosynthesis

1. Phosphoenolpyruvate:glycerone phosphotransferase, EC 2.7.1.121
   Phosphoenolpyruvate + Glycerone -> Pyruvate + Glycerone-phosphate  (cytosol)
   Genes: efa:EF1361 or rhr:CKA34_20025 or efa:EF1360 or cai:Caci_1098 or efl:EF62_1810
Subsystem: glycerol degradation V

1. Imidazole acetaldehyde:NAD+ oxidoreductase, EC 1.2.1.3
   Imidazole acetaldehyde + H2O + NAD <-> 4-Imidazoleacetate + NADH + 2 H+  (cytosol)
   Genes: ene:ENT_03190
Subsystem: Histidine metabolism

1. 2-Oxoglutarate dehydrogenase complex, EC 1.2.1.M9, 1.2.4.2, 1.8.1.4
   NAD + CoA + 2-Oxoglutarate <-> Succinyl-CoA + NADH + CO2  (cytosol)
   Genes: efs:EFS1_1175 or ene:ENT_10650
Subsystem: superpathway of cytosolic glycolysis (plants), pyruvate dehydrogenase and TCA cycle

1. S-sulfanylglutathione:oxygen oxidoreductase, EC 1.13.11.18
   S-Sulfanylglutathione + H2O + O2 -> GSH + H+ + Sulfite  (cytosol)
   Genes: mali:EYF70_29050
Subsystem: sulfide oxidation III (persulfide dioxygenase)

1. D-Ribose Pyranase, EC 5.-.-.-, 5.4.99.-, 5.4.99.62
   Ribose <-> beta-D-Ribofuranose  (cytosol)
   Genes: ene:ENT_27070
Subsystem: ribose phosphorylation

1. FMNH2:NAD+ oxidoreductase, EC 1.5.1.-, 1.5.1.29, 1.5.1.39
   NAD + FMNH2 <-> NADH + FMN + H+  (cytosol)
   Genes: ljf:FI9785_1677 or lac:LBA1833
2. FMN reductase, EC 1.5.1.-, 1.5.1.29, 1.5.1.38
   NADPH + FMN + H+ <-> NADP + FMNH2  (cytosol)
   Genes: ene:ENT_06060
Subsystem: Butirosin and neomycin biosynthesis

1. Alcohol:Nad+ Oxidoreductase, EC 1.1.1.1
   (2-Naphthyl)methanol + NAD <-> 2-Naphthaldehyde + NADH + H+  (cytosol)
   Genes: btk:BT9727_3273 or ene:ENT_01630 or efl:EF62_1273
2. 1-Hydroxymethylnaphthalene:Nad+ Oxidoreductase, EC 1.1.1.1
   1-Naphthalenemethanol + NAD <-> 1-Naphthaldehyde + NADH + H+  (cytosol)
   Genes: btk:BT9727_3273 or ene:ENT_01630 or efl:EF62_1273
Subsystem: Naphthalene degradation

1. Retinol Dehydrogenase, EC 1.1.1.1, 1.1.1.105
   Retinol + NAD <-> Retinal + NADH + H+  (cytosol)
   Genes: btk:BT9727_3273 or ene:ENT_01630
Subsystem: Retinol metabolism

1. N-Acetyl-D-galactosaminyl-(N-acetylneuraminyl)-D-galactosyl-D- glucosylceramide N-acetylhexosaminohydrolase, EC 3.2.1.52
   GM2 + H2O <-> GM3 + N-Acetyl-beta-D-galactosamine  (cytosol)
   Genes: efa:EF0114
Subsystem: Glycosphingolipid biosynthesis - ganglio series

1. CTP:3-deoxy-D-manno-octulosonate cytidylyltransferase, EC 2.7.7.38
   KDO + CTP -> CMP-KDO + PPi + H+  (cytosol)
   Genes: lyj:FKV23_08795
Subsystem: Lipopolysaccharide biosynthesis

1. R07385, EC 3.1.4.4
   Plasmenylethanolamine + H2O <-> 2-Acyl-1-(1-alkenyl)-sn-glycero-3-phosphate + H+ + Aminoethanol  (cytosol)
   Genes: mah:MEALZ_1687
Subsystem: Ether lipid metabolism

1. 4-amino-5-aminomethyl-2-methylpyrimidine aminohydrolase, EC 3.5.99.2
   NH3 + Toxopyrimidine -> (4-amino-2-methylpyrimidin-5-yl)methanaminium + H2O + H+  (cytosol)
   Genes: ene:ENT_19320
Subsystem: base-degraded thiamine salvage

1. Estrone 3-sulfate sulfohydrolase, EC 3.1.6.1, 3.1.6.2
   Estrone 3-sulfate + H2O -> Estrone + Sulfate + H+  (cytosol)
   Genes: vir:X953_15095
Subsystem: Steroid hormone biosynthesis

1. Atech2, EC 4.2.1.119, 4.2.1.17, 4.2.1.55
   3-Hydroxybutanoyl-CoA <-> H2O + Crotonyl-CoA  (cytosol)
   Genes: dex:HWD60_13890
Subsystem: unsaturated, even numbered fatty acid beta-oxidation

1. 3-Ketolactose Hydrolase, EC 3.2.1.23
   3-Ketolactose + H2O <-> 3-Keto-beta-D-galactose + beta-D-Glucose  (cytosol)
   Genes: pmw:B2K_29645
Subsystem: lactose degradation II

1. clavulanate:NADP+ oxidoreductase
   Clavulanate-9-aldehyde + NADPH + H+ <-> Clavulanate + NADP  (cytosol)
   Genes: svi:Svir_33490
Subsystem: Clavulanic acid biosynthesis

1. (R)-Prunasin beta-D-glucohydrolase, EC 3.2.1.118
   H2O + (R)-Prunasin <-> Mandelonitrile + ALPHA-D-GLUCOSE  (cytosol)
   Genes: now:GBF35_11770 or noa:BKM31_32915 or ene:ENT_06700
2. amygdalin beta-glucosidase, EC 3.2.1.117
   (R)-Prunasin + ALPHA-D-GLUCOSE <-> (R)-Amygdalin + H2O  (cytosol)
   Genes: now:GBF35_11770 or noa:BKM31_32915 or ene:ENT_06700
Subsystem: Cyanoamino acid metabolism

1. Beta-D-Glucosyl-2-Coumarinate Glucohydrolase, EC 3.2.1.21
   beta-D-Glucosyl-2-coumarinate + H2O <-> 2-Coumarinate + beta-D-Glucose  (cytosol)
   Genes: now:GBF35_11770 or noa:BKM31_32915 or ene:ENT_06700
2. S-Adenosyl-L-Methionine:Caffeoyl-Coa 3-O-Methyltransferase, EC 2.1.1.104
   5-Hydroxyferuloyl-CoA + S-Adenosyl-L-methionine <-> Sinapoyl-CoA + S-Adenosyl-homocysteine + H+  (cytosol)
   Genes: mhd:Marky_1547
Subsystem: Phenylpropanoid biosynthesis

1. 1-deoxy-1-imino-D-erythrose 4-phosphate synthase, EC 2.2.1.1
   Aminofructose 6-phosphate + ribose-5-phosphate <-> Iminoerythrose 4-phosphate + Sedoheptulose7-phosphate  (cytosol)
   Genes: apv:Apar_0129
Subsystem: Biosynthesis of ansamycins

1. Udp-N-Acetyl-D-Glucosamine:Undecaprenyl-Phosphate N-Acetyl-D-Glucosamine Phosphotransferase, EC 2.7.8.33
   UDP-N-acetylglucosamine + Undecaprenylphosphate <-> Undecaprenyl diphospho N-acetyl-glucosamine + UMP  (cytosol)
   Genes: efa:EF2198
Subsystem: enterobacterial common antigen biosynthesis

1. Itaconate--CoA ligase (ADP-forming), EC 6.2.1.5
   Itaconate + ATP + CoA <-> Itaconyl-CoA + ADP + Phosphate  (cytosol)
   Genes: asc:ASAC_1072
Subsystem: C5-Branched dibasic acid metabolism

1. Acyl-Coa:Sn-Glycerol-3-Phosphate 1-O-Acyltransferase, EC 2.3.1.15
   strcoa + Glycerol-3-phosphate <-> 1-octadecanoyl-sn-glycerol 3-phosphate + CoA  (cytosol)
Subsystem: superpathway of phospholipid biosynthesis I (bacteria)

1. rxn46348_c, EC 1.3.1.101
   (2S)-2,3-bis{[(3R,7R,11R)-3,7,11,15-tetramethylhexadecyl]oxy}propyl phosphate + 8 NAD(P)+ <-> 2,3-Bis-O-(geranylgeranyl)glycerol 1-phosphate + 8 H+ + 8 NADH-P-OR-NOP  (cytosol)
2. rxn45744_c
   16 Oxidized-ferredoxins + (2S)-2,3-bis{[(3R,7R,11R)-3,7,11,15-tetramethylhexadecyl]oxy}propyl phosphate <-> 16 H+ + 2,3-Bis-O-(geranylgeranyl)glycerol 1-phosphate + 16 Reduced-ferredoxins  (cytosol)
Subsystem: archaetidylserine and archaetidylethanolamine biosynthesis

1. benzene-1,4-diol synthase, EC 3.5.4.-
   H2O + H+ + p-Aminophenol <-> NH3 + Quinol  (cytosol)
Subsystem: 4-aminophenol degradation

1. L-Aspartate-4-Semialdehyde Hydro-Lyase (Adding Pyruvate And Cyclizing), EC 4.2.1.52
   Pyruvate + L-Aspartate4-semialdehyde -> Dihydrodipicolinate + 2 H2O + H+  (cytosol)
Subsystem: L-lysine biosynthesis I

1. Reduced Flavodoxin:Dinitrogen Oxidoreductase (Atp-Hydrolysing), EC 1.19.6.1
   6 Reduced-flavodoxins + H2O + ATP + 7 H+ + N2 <-> 6 Oxidized-flavodoxins + ADP + Phosphate + 2 NH3  (cytosol)
Subsystem: nitrogen fixation II (flavodoxin)

1. Malonyl-[Acyl-Carrier-Protein] Carboxy-Lyase, EC 2.3.1.-, 2.3.1.41, 4.1.1.-
   Malonyl-acyl-carrierprotein- <-> CO2 + Acetyl-ACP  (cytosol)
Subsystem: superpathway of fatty acid biosynthesis initiation (E. coli)

1. R09996
   2 NO <-> O2 + N2  (cytosol)
Subsystem: nitrite-dependent anaerobic methane oxidation

1. Farnesyl Diphosphate:Isopentenyl Diphosphate Farnesyl Cistransferase, EC 2.5.1.-
   Isopentenyldiphosphate + Farnesyldiphosphate -> trans,trans,cis-Geranylgeranyl diphosphate + PPi + H+  (cytosol)
Subsystem: rubber biosynthesis

1. RXN-9458.ce
   2 Fe2+ [extracellular] <-> 2 Fe2+ [cytosol]
Subsystem: iron reduction and absorption

1. rxn41427_c, EC 2.8.1.m
   2 Reduced-ferredoxins + 3 H+ + H2S + L-Aspartate4-semialdehyde <-> 2 Oxidized-ferredoxins + H2O + Homocysteine  (cytosol)
Subsystem: L-methionine biosynthesis IV (archaea)

1. Udp-N-Acetyl-D-Mannosamine:N-Acetyl-Beta-D-Glucosaminyldiphosphoundecaprenol Beta-1,4-N-Acetylmannosaminyltransferase, EC 2.4.1.187
   Undecaprenyl diphospho N-acetyl-glucosamine + UDP-N-acetyl-D-mannosamine <-> N-Acetyl-beta-D-mannosaminyl-1,4-N-acetyl-D- glucosaminyldiphosphoundecaprenol + UDP  (cytosol)
Subsystem: poly(ribitol phosphate) wall teichoic acid biosynthesis I (B. subtilis)

1. 4-Hydroxyphenylacetate Hydrolase, EC 3.1.1.-, 3.1.1.2
   H2O + 4-Hydroxyphenylacetate <-> Acetate + Quinol  (cytosol)
Subsystem: Bisphenol degradation

1. bifurcating [FeFe] hydrogenase, EC 1.12.1.4
   NAD + 2 H2 + 2 Oxidized-ferredoxins <-> NADH + 3 H+ + 2 Reduced-ferredoxins  (cytosol)
Subsystem: hydrogen production I